Organism: Saccharomyces cerevisiae S288C
Source: YMDB

Proteins:
Probable 1-acyl-sn-glycerol-3-phosphate acyltransferase (SLC1, YDL052C, P33333); Glycerol-3-phosphate O-acyltransferase 1 (GPT1, YBL011W, P32784); Glycerol-3-phosphate O-acyltransferase 2 (GPT2, YKR067W, P36148); Lysophospholipid acyltransferase (ALE1, YOR175C, Q08548); CDP-diacylglycerol--glycerol-3-phosphate 3-phosphatidyltransferase (PGS1, YCL004W, P25578); Phosphatidate cytidylyltransferase (CDS1, YBR029C, P38221); Cardiolipin synthase (CRD1, YDL142C, Q07560); Lipase 5 (TGL5, YOR081C, Q12043); Lipase 4 (TGL4, YKR089C, P36165); Phosphatidylglycerophosphatase GEP4, mitochondrial (GEP4, YHR100C, P38812); Taz1p (N1NWI7); Cld1p (N1P9W4); Mitochondrial distribution and morphology protein 35 (MDM35, YKL053C-A, O60200); Mitochondrial distribution and morphology protein 10 (MDM10, YAL010C, P18409); Maintenance of mitochondrial morphology protein 1 (MMM1, YLL006W, P41800); Mitochondrial distribution and morphology protein 34 (MDM34, YGL219C, P53083); Phosphatidate cytidylyltransferase, mitochondrial (TAM41, YGR046W, P53230); Protein UPS1, mitochondrial (UPS1, YLR193C, Q05776); Lysophosphatidic acid:oleoyl-CoA acyltransferase 1 (LOA1, YPR139C, Q06508); Mitochondrial distribution and morphology protein 12 (MDM12, YOL009C, Q92328)

Metabolites:
Coenzyme A; Glycerol 3-phosphate; Pyrophosphate; LPA(16:0/0:0); Cytidine triphosphate; Palmityl-CoA; Dihydroxyacetone phosphate; Cytidine monophosphate; NADPH; NADP; hexadec-2-enoyl-CoA; palmitoyl-CoA; hydron; water; phosphate; PA(16:0/16:1(9Z)); CL(12:0/15:1(11Z)/15:1(9Z)/20:1(11Z)); 1-MLCL(0:0/16:0/16:0/16:0); 2-MLCL(16:0/16:0/16:0/0:0); CDP-DG(12:0/15:1(11Z)); CDP-DG(15:1(9Z)/20:1(11Z)); PA(12:0/15:1(11Z)); PGP(16:0/16:0); PG(16:0/16:0); Glycerone phosphate

Reactions of these enzymes among the pathway's metabolites:
1. PA(12:0/15:1(11Z)) + Hydrogen Ion + Cytidine triphosphate => Pyrophosphate + CDP-DG(12:0/15:1(11Z)); enzyme: Phosphatidate cytidylyltransferase (CDS1), Phosphatidate cytidylyltransferase, mitochondrial (TAM41)
2. CDP-DG(12:0/15:1(11Z)) + Glycerol 3-phosphate => PGP(16:0/16:0) + Hydrogen Ion + Cytidine monophosphate; enzyme: CDP-diacylglycerol--glycerol-3-phosphate 3-phosphatidyltransferase (PGS1)
3. PGP(16:0/16:0) + water => phosphate + PG(16:0/16:0); enzyme: Phosphatidylglycerophosphatase GEP4, mitochondrial (GEP4)
4. PG(16:0/16:0) + CDP-DG(15:1(9Z)/20:1(11Z)) => Cytidine monophosphate + Hydrogen Ion + CL(12:0/15:1(11Z)/15:1(9Z)/20:1(11Z)); enzyme: Cardiolipin synthase (CRD1)
5. CL(12:0/15:1(11Z)/15:1(9Z)/20:1(11Z)) => 1-MLCL(0:0/16:0/16:0/16:0); enzyme: Cld1p (N1P9W4)
6. 2-MLCL(16:0/16:0/16:0/0:0) => CL(12:0/15:1(11Z)/15:1(9Z)/20:1(11Z)); enzyme: Taz1p (N1NWI7)

Pathway: Cardiolipin Biosynthesis CL(12:0/15:1(11Z)/15:1(9Z)/20:1(11Z)) (PW006955)